Cardiolipin Biosynthesis CL(14:0/16:1(9Z)/14:0/18:1(9Z)) (SMP0628575)

Organism: Rattus norvegicus
Category: Metabolite Pathway / Metabolic
Propagated by homology from SMP0200111

Summary
Cardiolipin (CL) is an important component of the inner mitochondrial membrane where it constitutes about 20% of the total lipid composition. It is essential for the optimal function of numerous enzymes that are involved in mitochondrial energy metabolism (Wikipedia). Cardiolipin biosynthesis occurs mainly in the mitochondria, but there also exists an alternative synthesis route for CDP-diacylglycerol that takes place in the endoplasmic reticulum. This second route may supplement this pathway. All membrane-localized enzymes are coloured dark green in the image. First, dihydroxyacetone phosphate (or glycerone phosphate) from glycolysis is used by the cytosolic enzyme glycerol-3-phosphate dehydrogenase [NAD(+)] to synthesize sn-glycerol 3-phosphate. Second, the mitochondrial outer membrane enzyme glycerol-3-phosphate acyltransferase esterifies an acyl-group to the sn-1 position of sn-glycerol 3-phosphate to form 1-acyl-sn-glycerol 3-phosphate (lysophosphatidic acid or LPA). Third, the enzyme 1-acyl-sn-glycerol-3-phosphate acyltransferase converts LPA into phosphatidic acid (PA or 1,2-diacyl-sn-glycerol 3-phosphate) by esterifying an acyl-group to the sn-2 position of the glycerol backbone. PA is then transferred to the inner mitochondrial membrane to continue cardiolipin synthesis. Fourth, magnesium-dependent phosphatidate cytidylyltransferase catalyzes the conversion of PA into CDP-diacylglycerol. Fifth, CDP-diacylglycerol--glycerol-3-phosphate 3-phosphatidyltransferase synthesizes phosphatidylglycerophosphate (PGP). Sixth, phosphatidylglycerophosphatase and protein-tyrosine phosphatase dephosphorylates PGP to form phosphatidylglycerol (PG). Last, cardiolipin synthase catalyzes the synthesis of cardiolipin by transferring a phosphatidyl group from a second CDP-diacylglycerol to PG. It requires a divalent metal cation cofactor.

References
PMID 15057822, PMID 22673903, PMID 15489334, PMID 15632090